Ubiquinone and other terpenoid-quinone biosynthesis in Escherichia coli PA34
Subsystem of AGORA2 Escherichia coli PA34, a genome-scale metabolic model of Escherichia coli PA34, version 2.01. It holds 27 reactions and 17 genes.

1. oxidoreductase, EC 1.14.13.-
   2-Octaprenyl-3-methyl-6-methoxy-1,4-benzoquinone + NADPH + O2 => H2O + NADP+ + 2-Octaprenyl-3-methyl-5-hydroxy-6-methoxy-1,4-benzoquinone  (cytosol)
   Genes: 1005505.3.867_16.peg
   MetaNetX MNXR60025

2. 3-demethylubiquinone-9 3-o-methyltransferase, EC 2.1.1.64
   S-Adenosyl-L-methionine + 2-Octaprenyl-3-methyl-5-hydroxy-6-methoxy-1,4-benzoquinone <=> S-Adenosyl-L-homocysteine + Ubiquinone-8  (cytosol)
   Genes: 1005505.3.3069_11.peg or 1005505.3.3069_11.peg
   MetaNetX MNXR85363

3. S-adenosylmethione,2-demthylmenaquinone methyltransferase (menaquinone 7)
   S-Adenosyl-L-homocysteine + Menaquinol 7 + NADP+ => 2-Demethylmenaquinone 7 + S-Adenosyl-L-methionine + NADPH  (cytosol)
   MetaNetX MNXR93929

4. 1,4-dihydroxy-2-naphthoate polyprenyltransferase, EC 2.5.1.74
   2-Demethylmenaquinone 7 + CO2 + NADH + Diphosphate => 1,4-Dihydroxy-2-naphthoate + all-trans-Heptaprenyl diphosphate + NAD+  (cytosol)
   MetaNetX MNXR79883

5. 1,4-dihydroxy-2-naphthoate octaprenyltransferase
   1,4-Dihydroxy-2-naphthoate + all-trans-Octaprenyl diphosphate => 2-Demethylmenaquinone 8 + CO2 + H+ + Diphosphate  (cytosol)
   Genes: 1005505.3.4984.peg

6. S-adenosylmethione:2-demthylmenaquinone methyltransferase (menaquinone 8)
   2-Demethylmenaquinone 8 + S-Adenosyl-L-methionine <=> S-Adenosyl-L-homocysteine + H+ + Menaquinone 8  (cytosol)
   Genes: 1005505.3.4880.peg
   MetaNetX MNXR68360

7. 1,4-dihydroxy-2-naphthoate octaprenyltransferase, EC 2.5.1.74
   1,4-Dihydroxy-2-naphthoate + H+ + all-trans-Octaprenyl diphosphate => 2-Demethylmenaquinol 8 + CO2 + Diphosphate  (cytosol)
   MetaNetX MNXR55224

8. S-adenosylmethione:2-demthylmenaquinole methyltransferase (menaquinone 8), EC 2.1.1.163
   2-Demethylmenaquinol 8 + S-Adenosyl-L-methionine => S-Adenosyl-L-homocysteine + H+ + Menaquinol 8  (cytosol)
   MetaNetX MNXR710

9. 3-Dimethylubiquinonol 3-methyltransferase, EC 2.1.1.64
   2-Octaprenyl-3-methyl-5-hydroxy-6-methoxy-1,4-benzoquinol + S-Adenosyl-L-methionine => S-Adenosyl-L-homocysteine + H+ + Ubiquinol-8  (cytosol)
   MetaNetX MNXR1632

10. 2-octaprenyl-6-hydroxyphenol methylase, EC 2.1.1.222, 2.1.1.64
   2-Octaprenyl-6-hydroxyphenol + S-Adenosyl-L-methionine => 2-Octaprenyl-6-methoxyphenol + S-Adenosyl-L-homocysteine + H+  (cytosol)
   Genes: 1005505.3.3069_11.peg or 1005505.3.3069_11.peg
   MetaNetX MNXR3953

11. 2-octaprenyl-6-methoxyphenol hydroxylase, EC 1.14.13.-
   2-Octaprenyl-6-methoxyphenol + O2 => 2-Octaprenyl-6-methoxy-1,4-benzoquinone + H2O  (cytosol)
   Genes: 1005505.3.3827.peg
   MetaNetX MNXR80794

12. 2-octaprenyl-6-methoxyphenol hydroxylase (anaerobic), EC 1.14.13.-
   2-Octaprenyl-6-methoxyphenol + 2 ATP + 3 H2O + NAD+ => 2-Octaprenyl-6-methoxy-1,4-benzoquinol + 2 ADP + 3 H+ + NADH + 2 phosphate  (cytosol)

13. 2-Octaprenyl-6-methoxy-benzoquinol methylase, EC 2.1.1.201
   2-Octaprenyl-6-methoxy-1,4-benzoquinol + S-Adenosyl-L-methionine => 2-Octaprenyl-3-methyl-6-methoxy- 1,4-benzoquinol + S-Adenosyl-L-homocysteine + H+  (cytosol)
   MetaNetX MNXR69584

14. 2-Octaprenyl-3-methyl-6-methoxy-1,4-benzoquinol hydroxylase (anaerobic), EC 1.14.13.-
   2-Octaprenyl-3-methyl-6-methoxy- 1,4-benzoquinol + 2 ATP + 3 H2O + NAD+ => 2-Octaprenyl-3-methyl-5-hydroxy-6-methoxy-1,4-benzoquinol + 2 ADP + 3 H+ + NADH + 2 phosphate  (cytosol)
   MetaNetX MNXR69587

15. Chorismate pyruvate lyase, EC 4.1.3.40
   chorismate => 4-hydroxybenzoate + Pyruvate  (cytosol)
   Genes: 1005505.3.5097_1.peg
   MetaNetX MNXR1161

16. Hydroxybenzoate octaprenyltransferase, EC 2.5.1.39
   4-hydroxybenzoate + all-trans-Octaprenyl diphosphate => 3-Octaprenyl-4-hydroxybenzoate + Diphosphate  (cytosol)
   Genes: 1005505.3.5098_4.peg
   MetaNetX MNXR55621

17. Octaprenyl-hydroxybenzoate decarboxylase, EC 4.1.1.-
   3-Octaprenyl-4-hydroxybenzoate + H+ => 2-Octaprenylphenol + CO2  (cytosol)
   Genes: 1005505.3.4888_6.peg
   MetaNetX MNXR3978

18. 2-Octaprenylphenol hydroxylase (anaerobic)
   2-Octaprenylphenol + 2 ATP + 3 H2O + NAD+ => 2-Octaprenyl-6-hydroxyphenol + 2 ADP + 3 H+ + NADH + 2 phosphate  (cytosol)
   MetaNetX MNXR3981

19. 2 succinyl 6 hydroxy 2 4 cyclohexadiene 1 carboxylate synthase, EC 4.2.99.20, 2.2.1.9
   2-Oxoglutarate + H+ + Isochorismate <=> 2-Succinyl-6-hydroxy-2,4-cyclohexadiene-1-carboxylate + CO2 + Pyruvate  (cytosol)
   MetaNetX MNXR27537

20. O-succinylbenzoate-CoA synthase, EC 4.2.1.-
   2-Succinyl-6-hydroxy-2,4-cyclohexadiene-1-carboxylate => H2O + o-Succinylbenzoate  (cytosol)
   Genes: 1005505.3.3103.peg
   MetaNetX MNXR4945

21. o-succinylbenzoate-CoA ligase, EC 6.2.1.26
   ATP + CoA + o-Succinylbenzoate => AMP + Diphosphate + O-Succinylbenzoyl-CoA  (cytosol)
   Genes: 1005505.3.3102.peg
   MetaNetX MNXR4944

22. 1,4-dihydroxy-2-naphthoyl-CoA synthase
   H+ + O-Succinylbenzoyl-CoA => 1,4-Dihydroxy-2-naphthoyl-CoA + H2O  (cytosol)
   Genes: BD44_RS10510

23. 1,4-dihydroxy-2-naphthoyl-CoA hydrolase
   1,4-Dihydroxy-2-naphthoyl-CoA + H2O => CoA + 1,4-Dihydroxy-2-naphthoate + H+  (cytosol)
   Genes: 1005505.3.2313.peg

24. naphthoate synthase, EC 4.1.3.36
   O-Succinylbenzoyl-CoA => CoA + 1,4-Dihydroxy-2-naphthoate  (cytosol)
   Genes: 1005505.3.3104.peg
   MetaNetX MNXR3857

25. isochorismate synthase, EC 5.4.99.6
   chorismate <=> Isochorismate  (cytosol)
   Genes: 1005505.3.790.peg or 1005505.3.3107.peg
   MetaNetX MNXR3070

26. 2-succinyl-5-enolpyruvyl-6-hydroxy-3-cyclohexene-1-carboxylic-acid synthase, EC 2.2.1.9
   2-Oxoglutarate + H+ + Isochorismate => 2-Succinyl-5-enolpyruvyl-6-hydroxy-3-cyclohexene-1-carboxylate + CO2  (cytosol)
   Genes: 1005505.3.3106.peg
   MetaNetX MNXR57284

27. 2-succinyl-6-hydroxy-2,4-cyclohexadiene-1-carboxylate synthase, EC 4.2.99.20
   2-Succinyl-5-enolpyruvyl-6-hydroxy-3-cyclohexene-1-carboxylate => 2-Succinyl-6-hydroxy-2,4-cyclohexadiene-1-carboxylate + Pyruvate  (cytosol)
   Genes: 1005505.3.3105.peg
   MetaNetX MNXR57288